One subsystem of AGORA2 Streptococcus agalactiae CCUG 17336, a genome-scale metabolic model of Streptococcus agalactiae CCUG 17336, version 2.01: 14 reactions and 17 genes.

- ATP + NAD+ -> ADP + H+ + NADP+ in the cytosol. NAD Kinase (EC 2.7.1.23), encoded by SAG0050_RS112175. Rhea 18632; KEGG R00104; MetaNetX MNXR101882.
- dTTP + NAD+ -> dTDP + H+ + NADP+ in the cytosol. NAD kinase (dTTP) (EC 2.7.1.23), encoded by SAG0050_RS112175. MetaNetX MNXR94325.
- ATP + H+ + NMN -> NAD+ + Diphosphate in the cytosol. nicotinamide-nucleotide adenylyltransferase (EC 2.7.7.1, 2.7.7.18), encoded by SAG0050_RS118125. Rhea 21363; KEGG R00137; MetaNetX MNXR95841.
- ADP + H+ + NMN -> ATP + N-Ribosylnicotinamide in the cytosol. NMN phosphatase (EC 3.1.3.2), encoded by SAG0050_RS111780. MetaNetX MNXR4644.
- phosphate + N-Ribosylnicotinamide <-> H+ + Nicotinamide + alpha-D-Ribose 1-phosphate in the cytosol. Purine-Nucleoside Phosphorylase (EC 2.4.2.-, 2.4.2.1), encoded by (SAG0050_RS119980 or SAG0050_RS119970) or SAG0050_RS119980 or (WP_000173383.1 or WP_000022110.1). KEGG R02294; MetaNetX MNXR103048.
- H2O + Nicotinamide -> Nicotinate + Ammonium in the cytosol. nicotinamidase (EC 3.5.1.19), encoded by SAG0050_RS118065. MetaNetX MNXR83458.
- H+ + Nicotinate + 5-Phospho-alpha-D-ribose 1-diphosphate -> Nicotinate D-ribonucleotide + Diphosphate in the cytosol. NAPRTase (EC 2.4.2.11), encoded by SAG0050_RS118995 or WP_000276178.1. MetaNetX MNXR101910.
- ATP + H+ + Nicotinate D-ribonucleotide -> Deamino-NAD+ + Diphosphate in the cytosol. Nicotinate-Nucleotide Adenylyltransferase (EC 2.7.7.1, 2.7.7.18), encoded by 1105253.3.557_4.peg. Rhea 22863; KEGG R03005; MetaNetX MNXR101978.
- ATP + Deamino-NAD+ + Ammonium -> AMP + H+ + NAD+ + Diphosphate in the cytosol. NAD synthase (nh3) (EC 6.3.1.5, 6.3.5.1), encoded by 1105253.3.364.peg. Rhea 21191; KEGG R00189; MetaNetX MNXR101897.
- ATP + Deamino-NAD+ + L-glutamine + H2O -> AMP + L-glutamate + H+ + NAD+ + Diphosphate in the cytosol. NAD Synthase (Glutamine-Hydrolysing) (EC 6.3.5.1), encoded by WP_001042246.1. Rhea 24387; KEGG R00257; MetaNetX MNXR97678.
- 5,6-Dimethylbenzimidazole + Nicotinate D-ribonucleotide -> N1-(5-Phospho-alpha-D-ribosyl)-5,6-dimethylbenzimidazole + H+ + Nicotinate in the cytosol. Nicotinate-nucleotide dimethylbenzimidazole phosphoribosyltransferase (EC 2.4.2.21), no gene assigned. MetaNetX MNXR3837.
- H+ + Nicotinate + alpha-D-Ribose 1-phosphate <-> Nicotinate D-ribonucleoside + phosphate in the cytosol. nucleotide phosphatase (EC 2.4.2.1), encoded by (SAG0050_RS119970 or SAG0050_RS119980) or (WP_000173383.1 or WP_000022110.1). MetaNetX MNXR3856.
- H2O + Nicotinate D-ribonucleotide -> Nicotinate D-ribonucleoside + phosphate in the cytosol. Nicotinate D-Ribonucleotide Phosphohydrolase (EC 3.1.3.-, 3.1.3.5), encoded by SAG0050_RS116410. Rhea 30938; KEGG R03346; MetaNetX MNXR102027.
- Hydrogen peroxide + H+ + NADH -> 2 H2O + NAD+ in the cytosol. NADH peroxidase, encoded by (WP_000137255.1 or SAG0050_RS118905 or SAG0050_RS111595) or (SAG0050_RS118905 or WP_000137255.1 or SAG0050_RS111595).

Subsystem: NAD metabolism